One subsystem of AGORA 1.03 Lactobacillus coleohominis 101-4-CHN, a genome-scale metabolic model of Lactobacillus coleohominis 101-4-CHN: 7 reactions and 2 genes.

1. 1-deoxy-D-xylulose 5-phosphate synthase, EC 2.2.1.7
   Glyceraldehyde 3-phosphate + H+ + pyruvate → CO2 + 1-deoxy-D-xylulose 5-phosphate  (cytosol)
   Genes: 575594.3.peg.269

2. 1-deoxy-D-xylulose reductoisomerase, EC 1.1.1.267
   1-deoxy-D-xylulose 5-phosphate + H+ + NADPH → 2-C-methyl-D-erythritol 4-phosphate + NADP+  (cytosol)

3. 2-C-methyl-D-erythritol 4-phosphate cytidylyltransferase, EC 2.7.7.60
   2-C-methyl-D-erythritol 4-phosphate + CTP + H+ → 4-(cytidine 5-diphospho)-2-C-methyl-D-erythritol + Diphosphate  (cytosol)

4. 4-(cytidine 5-diphospho)-2-C-methyl-D-erythritol kinase, EC 2.7.1.148
   4-(cytidine 5-diphospho)-2-C-methyl-D-erythritol + ATP → 2-phospho-4-(cytidine 5-diphospho)-2-C-methyl-D-erythritol + ADP + H+  (cytosol)
   Genes: g.2455.peg.814

5. 2-C-methyl-D-erythritol 2,4-cyclodiphosphate synthase, EC 4.6.1.12
   2-phospho-4-(cytidine 5-diphospho)-2-C-methyl-D-erythritol → 2-C-methyl-D-erythritol 2,4-cyclodiphosphate + CMP  (cytosol)

6. 2C-methyl-D-erythritol 2,4 cyclodiphosphate dehydratase
   2-C-methyl-D-erythritol 2,4-cyclodiphosphate + NADH → 1-hydroxy-2-methyl-2-(E)-butenyl 4-diphosphate + H2O + NAD+  (cytosol)

7. 1-hydroxy-2-methyl-2-(E)-butenyl 4-diphosphate reductase (dmpp), EC 1.17.1.2
   1-hydroxy-2-methyl-2-(E)-butenyl 4-diphosphate + H+ + NADH → Dimethylallyl diphosphate + H2O + NAD+  (cytosol)

Genes: g.2455.peg.814, 575594.3.peg.269

Subsystem: Terpenoid backbone biosynthesis